2702.497 (emmamglass/bacterialvaginosis_interactions): Nitrogen metabolism
Organism: Gardnerella vaginalis
3 reactions and 5 genes.
The model file names no subsystems; reactions are grouped by the subsystem or pathway that their identifiers have in BiGG, VMH, KEGG or MetaCyc, so a group may be only a fragment of its pathway.
Identifiers like mah:MEALZ_2286 are KEGG genes, often of other species, which seem to stand in for this genome's matching genes.

1. ammonium-hydroxide:NADP+ oxidoreductase, EC 1.7.1.4
   Nitrite + 3 NADH + 4 H+ → NH4OH + H2O + 3 NAD  (cytosol)
   Genes: mah:MEALZ_2286

2. ATP:carbamate phosphotransferase, EC 2.7.2.2
   Carbamate + ATP ⇌ ADP + Carbamoylphosphate  (cytosol)
   Genes: gva:HMPREF0424_0917 or haxi:HAALTHF_04080n or gva:HMPREF0424_0918

3. reduced ferredoxin:dinitrogen oxidoreductase (ATP-hydrolysing), EC 1.18.6.1
   N2 + 8 Reducedferredoxin + 16 H2O + 16 ATP ⇌ 8 Oxidizedferredoxin + H2 + 16 ADP + 16 Phosphate + 2 NH3 + 6 H+  (cytosol)
   Genes: mdv:C5Q96_04625

Genes: mah:MEALZ_2286, gva:HMPREF0424_0917, haxi:HAALTHF_04080n, gva:HMPREF0424_0918, mdv:C5Q96_04625